A KEGG organism pathway
Organism: Salinibacter ruber M8 (Prokaryotes > Bacteria > Rhodothermota > Salinibacter)
Projected from a reference pathway through KEGG orthologs, so not all of it need apply to this organism.

Reaction sequence 1:
1. Triacylglycerol => 1,2-Diacyl-sn-glycerol. Triacylglycerol + H2O <=> 1,2-Diacyl-sn-glycerol + Fatty acid (R02250, EC 3.1.1.3). Catalysed by triacylglycerol lipase: SRM_01911.
2. 1,2-Diacyl-sn-glycerol => 1-Acylglycerol. 1,2-Diacyl-sn-glycerol + H2O <=> 1-Acylglycerol + Fatty acid (R02687, EC 3.1.1.3). Catalysed by triacylglycerol lipase: SRM_01911.
3. 1-Acylglycerol => Glycerol. 1-Acylglycerol + H2O <=> Glycerol + Fatty acid (R01351, EC 3.1.1.23). Catalysed by acylglycerol lipase: pldB (SRM_02040).

Further reactions:
1-Acyl-sn-glycerol 3-phosphate => Phosphatidate. Phosphatidate + CoA <=> 1-Acyl-sn-glycerol 3-phosphate + Acyl-CoA (R02241, EC 2.3.1.51). Catalysed by 1-acyl-sn-glycerol-3-phosphate acyltransferase: plsC (SRM_02527).
1,2-Diacyl-sn-glycerol => Triacylglycerol. Triacylglycerol + CoA <=> 1,2-Diacyl-sn-glycerol + Acyl-CoA (R02251, EC 2.3.1.20). Catalysed by wax synthase / diacylglycerol O-acyltransferase: SRM_02724.
Glycerol => sn-Glycerol 3-phosphate. ATP + Glycerol <=> ADP + sn-Glycerol 3-phosphate (R00847, EC 2.7.1.30). Catalysed by glycerol kinase: glpK (SRM_01664).
Acyl phosphate + sn-Glycerol 3-phosphate => 1-Acyl-sn-glycerol 3-phosphate. Acyl phosphate + sn-Glycerol 3-phosphate <=> 1-Acyl-sn-glycerol 3-phosphate + Orthophosphate (R12241, EC 2.3.1.275). Catalysed by acyl phosphate:glycerol-3-phosphate acyltransferase: SRM_01673.
Glycerol <=> Glycerone. Glycerol + NAD+ <=> Glycerone + NADH + H+ (R01034, EC 1.1.1.6). Catalysed by glycerol dehydrogenase: gldA (SRM_01814).
D-Glyceraldehyde <=> D-Glycerate. D-Glyceraldehyde + NAD+ + H2O <=> D-Glycerate + NADH + H+ (R01752, EC 1.2.1.3). Catalysed by aldehyde dehydrogenase (NAD+): SRM_01418, aldH (SRM_01649).
D-Glycerate => 2-Phospho-D-glycerate. D-Glycerate + ATP <=> 2-Phospho-D-glycerate + ADP (R08572, EC 2.7.1.165). Catalysed by glycerate 2-kinase: ttuD (SRM_01748).
Glycerol <=> D-Glyceraldehyde. Glycerol + NADP+ <=> D-Glyceraldehyde + NADPH + H+ (R01041, EC 1.1.1.2). Catalysed by alcohol dehydrogenase (NADP+): SRM_01456.
Acyl-[acyl-carrier protein] => Acyl phosphate. Acyl-[acyl-carrier protein] + Orthophosphate <=> Acyl phosphate + Acyl-carrier protein (R12240, EC 2.3.1.274). Catalysed by phosphate acyltransferase: plsX (SRM_00039).

Name of this pathway: Glycerolipid metabolism - Salinibacter ruber M8
KEGG pathway srm00561
Class: Metabolism > Lipid metabolism

Modules complete in this genome:
Acylglycerol degradation (M00098)
